Lactobacillus johnsonii strain UMNLJ95 (Tjmoutinho/Lactobacillus): Vitamin B6 metabolism
Organism: Lactobacillus johnsonii
5 reactions and 2 genes.
The model file names no subsystems; reactions are grouped by the subsystem or pathway that their identifiers have in BiGG, VMH, KEGG or MetaCyc, so a group may be only a fragment of its pathway.

1. D-erythrose 4-phosphate:NAD+ oxidoreductase (rxn01331_c), EC 1.2.1.72
   H2O + NAD + D-Erythrose4-phosphate -> NADH + 2 H+ + 4-Phosphoerythronate  (cytosol)
   Genes: 33959_._340_._peg_._728

2. ATP:pyridoxal 5'-phosphotransferase (rxn00124_c), EC 2.7.1.35
   ATP + Pyridoxal <-> ADP + Pyridoxal phosphate + H+  (cytosol)
   Genes: 33959_._340_._peg_._1314

3. ATP:pyridoxine 5'-phosphotransferase (rxn01396_c), EC 2.7.1.-, 2.7.1.35
   ATP + Pyridoxol <-> ADP + H+ + Pyridoxine phosphate  (cytosol)
   Genes: 33959_._340_._peg_._1314

4. ATP:pyridoxal 5'-phosphotransferase (rxn01807_c), EC 2.7.1.35
   ATP + PM <-> ADP + H+ + Pyridoxamine phosphate  (cytosol)
   Genes: 33959_._340_._peg_._1314

5. Pyridoxal 5-phosphate synthase (rxn05144_c)
   L-Glutamine + Glyceraldehyde3-phosphate + D-Ribulose5-phosphate -> 3 H2O + Phosphate + Pyridoxal phosphate + L-Glutamate + H+  (cytosol)